Histidine metabolism in Clostridium bartlettii DSM 16795
Subsystem of AGORA 1.03 Clostridium bartlettii DSM 16795, a genome-scale metabolic model of Clostridium bartlettii DSM 16795. It holds 15 reactions and 13 genes.

reaction | equation | compartment | EC | gene rule | PMID
ATP phosphoribosyltransferase | ATP + 5-Phospho-alpha-D-ribose 1-diphosphate -> Diphosphate + 1-(5-Phosphoribosyl)-ATP | cytosol | 2.4.2.17 | 445973.7.peg.1529 and 445973.7.peg.1530 | -
phosphoribosyl-ATP pyrophosphatase | H2O + 1-(5-Phosphoribosyl)-ATP -> H+ + Diphosphate + 1-(5-Phosphoribosyl)-AMP | cytosol | 3.6.1.31 | 445973.7.peg.1536 | -
phosphoribosyl-AMP cyclohydrolase | H2O + 1-(5-Phosphoribosyl)-AMP -> 1-(5-Phosphoribosyl)-5-[(5-phosphoribosylamino)methylideneamino]imidazole-4-carboxamide | cytosol | 3.5.4.19 | 445973.7.peg.1536 | -
1-(5-phosphoribosyl)-5-[(5-phosphoribosylamino)methylideneamino)imidazole-4-carboxamide isomerase | 1-(5-Phosphoribosyl)-5-[(5-phosphoribosylamino)methylideneamino]imidazole-4-carboxamide <-> 5-[(5-phospho-1-deoxyribulos-1-ylamino)methylideneamino]-1-(5-phosphoribosyl)imidazole-4-carboxamide | cytosol | 5.3.1.16 | 445973.7.peg.1534 | -
Imidazole-glycerol-3-phosphate synthase | L-glutamine + 5-[(5-phospho-1-deoxyribulos-1-ylamino)methylideneamino]-1-(5-phosphoribosyl)imidazole-4-carboxamide -> 5-Amino-1-(5-Phospho-D-ribosyl)imidazole-4-carboxamide + D-erythro-1-(Imidazol-4-yl)glycerol 3-phosphate + L-glutamate(1-) + H+ | cytosol | 2.4.2.-, 4.1.3.-, 4.3.2. | 445973.7.peg.1533 | -
imidazoleglycerol-phosphate dehydratase | D-erythro-1-(Imidazol-4-yl)glycerol 3-phosphate -> H2O + 3-(Imidazol-4-yl)-2-oxopropyl phosphate | cytosol | 4.2.1.19 | 445973.7.peg.1532 | -
Histidinol-phosphate aminotransferase (EC 2.6.1.9) | 2-Oxoglutarate + L-Histidinol phosphate <-> L-glutamate(1-) + 3-(Imidazol-4-yl)-2-oxopropyl phosphate | cytosol | 2.6.1.9 | 445973.7.peg.1531 | -
histidinol-phosphatase | H2O + L-Histidinol phosphate -> L-Histidinol + phosphate | cytosol | 3.1.3.15 | 445973.7.peg.1153 | -
histidinol dehydrogenase | H2O + L-Histidinol + 2 NAD+ -> 3 H+ + L-histidine + 2 NADH | cytosol | 1.1.1.23 | 445973.7.peg.1572 | -
Histidase | L-histidine -> Ammonium + Urocanate | cytosol | - | 445973.7.peg.705 | -
Urocanase | H2O + Urocanate -> 4-Imidazolone-5-propanoate | cytosol | 4.2.1.49 | 445973.7.peg.704 | -
Imidazolonepropionase | 4-Imidazolone-5-propanoate + H2O -> N-Formimidoyl-L-glutamate + H+ | cytosol | 3.5.2, 3.5.2.7 | 445973.7.peg.702 | -
L-histidinol:NAD+ oxidoreductase | L-Histidinol + NAD+ <-> H+ + L-Histidinal + NADH | cytosol | - | 445973.7.peg.1572 | -
L-histidinal:NAD+ oxidoreductase | H2O + L-Histidinal + NAD+ -> 2 H+ + L-histidine + NADH | cytosol | - | 445973.7.peg.1572 | -
Imidazole Acetaldeyde Dehydrogenase | H2O + imidazole-4-acetaldehyde + NAD+ -> 2 H+ + imidazol-4-ylacetate + NADH | cytosol | 1.2.1.3 | 445973.7.peg.2543 | -